SRR9205702.asm1 (Gibbons-Lab/2021_microbiome_course_data): Pyruvate metabolism
Organism: an organism or community that the file does not name
20 reactions and 24 genes.
The model file names no subsystems; reactions are grouped by the subsystem or pathway that their identifiers have in BiGG, VMH, KEGG or MetaCyc, so a group may be only a fragment of its pathway.

- Acetate + ATP ⇌ Acetyl-adenylate + Diphosphate in the cytosol. AADb, encoded by k141_1_50.
- Acetyl-adenylate + CoA ⇌ Acetyl-CoA + AMP in the cytosol. AADa, encoded by k141_1_50.
- Acetaldehyde + CoA + NAD+ ⇌ Acetyl-CoA + H+ + NADH in the cytosol. Acetaldehyde dehydrogenase (acetylating) (EC 1.2.1.10), encoded by k141_11_27 or k141_1_136.
- Acetyl-CoA + Phosphate ⇌ Acetyl phosphate + CoA in the cytosol. Phosphotransacetylase (EC 2.3.1.8), encoded by k141_14_60 or k141_30_45.
- Acetate + ATP ⇌ Acetyl phosphate + ADP in the cytosol. Acetate kinase (EC 2.7.2.1, 2.7.2.15), encoded by k141_14_61 or k141_52_37.
- Acetate + Succinyl-CoA ⇌ Acetyl-CoA + Succinate in the cytosol. Succinyl-CoA:acetate CoA transferase (EC 2.8.3.18), encoded by k141_36_32.
- Acetate + ATP + CoA → Acetyl-CoA + AMP + Diphosphate in the cytosol. Acetyl-CoA synthetase (EC 6.2.1.1), encoded by k141_1_50.
- Acetol cytosol + H+ + NADPH → (S)-Propane-1,2-diol + NADP+ in the cytosol. Aldose reductase (acetol), encoded by k141_34_114 or k141_45_95.
- ATP [cytosol] + H2O [cytosol] + Sodium [cytosol] → ADP [cytosol] + H+ [cytosol] + Sodium [extracellular space] + Phosphate [cytosol]. Sodium transport out via ABC system (EC 3.6.3.15, 3.6.3.7), encoded by k141_45_76 or (k141_36_62 and k141_36_63).
- H+ + Oxaloacetate → CO2 + Pyruvate in the cytosol. Oxaloacetate decarboxylase (EC 1.1.1.38, 1.1.1.40, 4.1.1.3), encoded by k141_30_45 or (k141_31_101 and k141_31_39).
- D-3-Amino-isobutanoate + Pyruvate ⇌ 2-Methyl-3-oxopropanoate + L-Alanine in the cytosol. D3AIBT, no gene assigned.
- D-Lactate + NAD+ ⇌ H+ + NADH + Pyruvate in the cytosol. D-lactate dehydrogenase (EC 1.1.1.28), encoded by k141_34_117.
- CoA + Pyruvate → Acetyl-CoA + Formate in the cytosol. Pyruvate formate lyase (EC 2.3.1.54), encoded by k141_39_17 or k141_39_18 or k141_72_108 or (k141_39_17 and k141_39_18) or (k141_39_18 and k141_72_109) or (k141_72_108 and k141_72_109).
- CoA + Flavodoxin (oxidized) - obsolete + H+ + Pyruvate → Acetyl-CoA + CO2 + Flavodoxin (reduced) - obsolete in the cytosol. Pyruvate flavodoxin oxidoreductase (EC 1.2.7.-, 1.2.7.1), encoded by k141_14_28.
- H+ [cytosol] + 2 Sodium [cytosol] + Oxaloacetate [cytosol] → CO2 [cytosol] + 2 Sodium [periplasm] + Pyruvate [cytosol]. Oxaloacetate decarboxylase sodium pump, encoded by k141_31_101 and k141_31_39.
- Acetaldehyde + H+ + NADH ⇌ Ethanol + NAD+ in the cytosol. Alcohol dehydrogenase  reverse rxn  acetaldehyde   ethanol (EC 1.1.1.1, 1.1.1.71), encoded by k141_11_27.
- Ethanol + NAD+ ⇌ Acetaldehyde + H+ + NADH in the cytosol. Alcohol dehydrogenase (ethanol) (EC 1.1.1.1, 1.1.1.71), encoded by k141_11_27 or k141_1_136.
- Reduced glutathione + D-Lactaldehyde + NAD+ ⇌ H+ + (R)-S-Lactoylglutathione + NADH in the cytosol. D-Lactaldehyde NAD+ oxidoreductase (glutathione-formylating), no gene assigned.
- Reduced glutathione + H+ + Methylglyoxal → S-lactoyl-glutathione in the cytosol. MLG, encoded by k141_12_25 or k141_34_57.
- H2O + S-lactoyl-glutathione → Reduced glutathione + 2 H+ + D-Lactate in the cytosol. SLGH, encoded by k141_58_25.

Genes: k141_1_50, k141_11_27, k141_1_136, k141_14_61, k141_52_37, k141_34_114, k141_45_95, k141_34_117, k141_12_25, k141_34_57, k141_45_76, k141_36_62, k141_36_63, k141_30_45, k141_31_101, k141_31_39, k141_39_17, k141_39_18, k141_72_108, k141_72_109, k141_14_28, k141_14_60, k141_58_25, k141_36_32